Cardiolipin Biosynthesis CL(16:1(9Z)/14:0/16:1(9Z)/14:0) (SMP0676931)

Organism: Acidaminococcus fermentans DSM 20731
Category: Metabolite Pathway / Metabolic
Propagated by homology from SMP0641450

Summary:
Phospholipids are membrane components in E. coli. The major phospholipids of E. coli are phosphatidylethanolamine, phosphatidylglycerol, and cardiolipin. All phospholipids contain sn-glycerol-3-phosphate esterified with fatty acids at the sn-1 and sn-2 positions. The reaction starts from a glycerone phosphate (dihydroxyacetone phosphate) produced in glycolysis. The glycerone phosphate is transformed into an sn-glycerol 3-phosphate (glycerol 3 phosphate) by NADPH-driven glycerol-3-phosphate dehydrogenase. sn-Glycerol 3-phosphate is transformed to a 1-acyl-sn-glycerol 3-phosphate (lysophosphatidic acid). This can be achieved by an sn-glycerol-3-phosphate acyltransferase that interacts either with a long-chain acyl-CoA or with an acyl-[acp]. The 1-acyl-sn-glycerol 3-phosphate is transformed into a 1,2-diacyl-sn-glycerol 3-phosphate (phosphatidic acid) through a 1-acylglycerol-3-phosphate O-acyltransferase. This compound is then converted into a CPD-diacylglycerol through a CTP phosphatidate cytididyltransferase. CPD-diacylglycerol can be transformed either into an L-1-phosphatidylserine or an L-1-phosphatidylglycerol-phosphate through a phosphatidylserine synthase or a phosphatidylglycerophosphate synthase, respectively. The L-1-phosphatidylserine transforms into L-1-phosphatidylethanolamine through a phosphatidylserine decarboxylase. On the other hand, L-1-phosphatidylglycerol-phosphate gets transformed into an L-1-phosphatidyl-glycerol through a phosphatidylglycerophosphatase. These 2 products combine to produce a cardiolipin and an ethanolamine. The L-1 phosphatidyl-glycerol can also interact with cardiolipin synthase resulting in a glycerol and a cardiolipin.